One subsystem of results_no_weight_file (opencobra/cobratoolbox), a genome-scale metabolic model of Escherichia coli str. K-12 substr. MG1655: 3 reactions.
The model file names no subsystems; reactions are grouped by the subsystem or pathway that their identifiers have in BiGG, VMH, KEGG or MetaCyc, so a group may be only a fragment of its pathway.

1. 4-hydroxyphenylacetate carboxy-lyase
   H+ + 4-Hydroxyphenylacetate ⇌ CO2 + P-Cresol  (cytosol)

2. 4-hydroxyphenylacetate carboxy-lyase
   H+ + 4-Hydroxyphenylacetate ⇌ CO2 + P-Cresol  (extracellular space)

3. 4-hydroxyphenylacetate carboxy-lyase
   H+ + 4-Hydroxyphenylacetate ⇌ CO2 + P-Cresol  (periplasm)

Subsystem: L-tyrosine degradation IV (to 4-methylphenol)